Stanieria-Cyanosphaera (paromita98/RECONSTRUCTION-OF-GENOME-SCALE-METABOLIC-MODEL): peptidoglycan recycling II
Organism: Stanieria cyanosphaera
14 reactions.

1. chitobiose N-acetylglucosaminohydrolase (rxn00016_c0), EC 3.2.1.52, 3.2.1.29, 3.2.1.30
   H2O + Chitobiose -> 2 N-Acetyl-D-glucosamine  (cytosol)
   KEGG R00022, R06141; MetaNetX MNXR95628

2. beta-D-Galactosyl-1,4-beta-D-glucosylceramide N-acetylhexosaminohydrolase (rxn02495_c0), EC 3.2.1.52, 3.2.1.29, 3.2.1.30
   H2O + GA2 -> N-Acetyl-D-chondrosamine + LacCer  (cytosol)
   KEGG R03492, R06001; MetaNetX MNXR108207

3. N-Acetylmuramoyl-Ala amidohydrolase (rxn02875_c0), EC 3.5.1.28, 3.4.19.10
   H2O + N-Acetylmuramoyl-Ala <-> L-Alanine + N-Acetyl-D-muramoate  (cytosol)

4. Trihexosylceramide N-acetylhexosaminohydrolase (rxn02922_c0), EC 3.2.1.52, 3.2.1.29, 3.2.1.30
   H2O + Globoside -> N-Acetyl-D-chondrosamine + Trihexosylceramide  (cytosol)
   KEGG R04184, R05963; MetaNetX MNXR108717

5. N-Acetyl-D-galactosaminyl-(N-acetylneuraminyl)-D-galactosyl-D- glucosylceramide N-acetylhexosaminohydrolase (rxn06737_c0), EC 3.2.1.52, 3.2.1.29, 3.2.1.30
   H2O + GM2 -> N-Acetyl-D-chondrosamine + GM3  (cytosol)
   KEGG R04586, R06004; MetaNetX MNXR108983

6. murein L,D-carboxypeptidase (murein5px4p) (periplasm) (rxn08926_c0), EC 3.4.17.13
   H2O + two disacharide linked murein units, pentapeptide crosslinked tetrapeptide (A2pm->D-ala) (middle of chain) <-> Ala-Ala + two disacharide linked murein units, tripeptide crosslinked tetrapeptide (A2pm->D-ala) (middle of chain)  (cytosol)

7. murein L,D-carboxypeptidase (murein5p5p) (periplasm) (rxn08928_c0), EC 3.4.17.13
   H2O + two linked disacharide pentapeptide murein units (uncrosslinked, middle of chain) <-> Ala-Ala + two linked disacharide pentapeptide and tripeptide murein units (uncrosslinked, middle of chain)  (cytosol)

8. murein L,D-carboxypeptidase (murein4p4p) (periplasm) (rxn08927_c0), EC 3.4.17.13
   H2O + two linked disacharide tetrapeptide murein units (uncrosslinked, middle of chain) <-> D-Alanine + two linked disacharide tetrapeptide and tripeptide murein units (uncrosslinked, middle of chain)  (cytosol)

9. murein L,D-carboxypeptidase (murein4p3p) (periplasm) (rxn08929_c0), EC 3.4.17.13
   H2O + two linked disacharide tetrapeptide and tripeptide murein units (uncrosslinked, middle of chain) <-> D-Alanine + two linked disacharide tripeptide murein units (uncrosslinked, middle of chain)  (cytosol)

10. murein L,D-carboxypeptidase (murein5px3p) (periplasm) (rxn08930_c0), EC 3.4.17.13
   H2O + two disacharide linked murein units, pentapeptide corsslinked tripeptide (A2pm->A2pm) (middle of chain) -> Ala-Ala + two disacharide linked murein units, tripeptide crosslinked tripeptide (A2pm->A2pm) (middle of chain)  (cytosol)

11. chitobiose N-acetylglucosaminohydrolase (rxn15005_c0), EC 3.2.1.52, 3.2.1.29, 3.2.1.30
   H2O + Chitobiose -> 2 N-Acetyl-beta-D-glucosamine  (cytosol)

12. beta-D-Galactosyl-1,4-beta-D-glucosylceramide N-acetylhexosaminohydrolase (rxn15406_c0), EC 3.2.1.52, 3.2.1.29, 3.2.1.30
   H2O + GA2 -> LacCer + N-Acetyl-beta-D-galactosamine  (cytosol)

13. Trihexosylceramide N-acetylhexosaminohydrolase (rxn15451_c0), EC 3.2.1.52, 3.2.1.29, 3.2.1.30
   H2O + Globoside -> Trihexosylceramide + N-Acetyl-beta-D-galactosamine  (cytosol)

14. N-Acetyl-D-galactosaminyl-(N-acetylneuraminyl)-D-galactosyl-D- glucosylceramide N-acetylhexosaminohydrolase (rxn15478_c0), EC 3.2.1.52, 3.2.1.29, 3.2.1.30
   H2O + GM2 -> GM3 + N-Acetyl-beta-D-galactosamine  (cytosol)